AGORA2 Helicobacter pylori Hp H 28: Biotin metabolism
Organism: Helicobacter pylori Hp H 28
8 reactions and 8 genes.
Reactions are grouped by the subsystem they have in other AGORA2 strains.

1. 8-amino-7-oxononanoate synthase, EC 2.3.1.47
   L-alanine + H+ + Pimeloyl-CoA <-> 8-Amino-7-oxononanoate + CO2 + CoA  (cytoplasm)

2. adenosylmethionine-8-amino-7-oxononanoate transaminase, EC 2.6.1.62
   8-Amino-7-oxononanoate + S-Adenosyl-L-methionine <-> S-Adenosyl-4-methylthio-2-oxobutanoate + 7,8-Diaminononanoate  (cytoplasm)
   Genes: 992041.3.1283.peg

3. dethiobiotin synthase, EC 6.3.3.3
   ATP + CO2 + 7,8-Diaminononanoate -> ADP + Dethiobiotin + 3 H+ + phosphate  (cytoplasm)
   Genes: 992041.3.106.peg

4. Biotin synthase, EC 2.8.1.6
   S-Adenosyl-L-methionine + Dethiobiotin + Sulfur -> Biotin + 5-Deoxyadenosine + H+ + L-methionine  (cytoplasm)
   Genes: 992041.3.141.peg

5. Biotin sulfoxide reductase, EC 1.-.-.-
   d-biotin d-sulfoxide + H+ + NADH -> Biotin + H2O + NAD+  (cytoplasm)
   Genes: WP_000028277.1 or AYS28_RS02940

6. Biotin sulfoxide reductase, EC 1.-.-.-
   d-biotin d-sulfoxide + H+ + NADPH -> Biotin + H2O + NADP+  (cytoplasm)
   Genes: AYS28_RS02940 or WP_000028277.1

7. biotin-carboxyl-carrier-protein:carbon-dioxide ligase (ADP-forming)
   Holocarboxylase (biotin covalent bound to Lys residue of apoC) + ATP + Bicarbonate -> ADP + Carboxybiotin-carboxyl-carrier protein + H+ + phosphate  (cytoplasm)
   Genes: unknown gene and AYS28_RS06375 and unknown gene and AYS28_RS06370

8. Malonyl-CoA methyltransferase BioC, EC 2.1.1.197
   S-Adenosyl-L-methionine + Malonyl-CoA -> S-Adenosyl-L-homocysteine + Malonyl-CoA methyl ester  (cytoplasm)
   Genes: 992041.3.1386_2.peg